Tryptophan metabolism in Escherichia coli MS 145 7
Subsystem of AGORA2 Escherichia coli MS 145 7, a genome-scale metabolic model of Escherichia coli MS 145 7, version 2.01. It holds 18 reactions and 27 genes.

- 5-hydroxy-L-tryptophan + H+ → CO2 + Serotonin in the cytosol. 5-Hydroxy-L-Tryptophan Decarboxy-Lyase (EC 4.1.1.28), encoded by HMPREF9348_RS05220 or WP_001005579.1.
- 5-hydroxykynurenine + H+ → 5-Hydroxykynurenamine + CO2 in the cytosol. 5-Hydroxykynurenamine Decarboxy-Lyase (EC 4.1.1.28), encoded by HMPREF9348_RS05220 or WP_001005579.1.
- 2 Acetyl-CoA ⇌ Acetoacetyl-CoA + CoA in the cytosol. Acetyl Coenzyme A C-Acetyltransferase (EC 2.3.1.9), encoded by (HMPREF9348_RS09415 or WP_000438743.1 or WP_000531954.1 or HMPREF9348_RS06885) or (HMPREF9348_RS06885 or WP_001206185.1 or WP_000656022.1 or HMPREF9348_RS19675 or HMPREF9348_RS09415).
- chorismate + L-glutamine → anthranilate + L-glutamate + H+ + Pyruvate in the cytosol. anthranilate synthase (EC 4.1.3.27), encoded by 679204.3.413_1.peg or 679204.3.414_2_5.peg.
- anthranilate + 5-Phospho-alpha-D-ribose 1-diphosphate → Diphosphate + N-(5-Phospho-D-ribosyl)anthranilate in the cytosol. anthranilate phosphoribosyltransferase (EC 2.4.2.18), encoded by 679204.3.414_2_5.peg.
- N-(5-Phospho-D-ribosyl)anthranilate ⇌ 1-(2-Carboxyphenylamino)-1-deoxy-D-ribulose 5-phosphate in the cytosol. phosphoribosylanthranilate isomerase (EC 5.3.1.24), encoded by 679204.3.415_9_6.peg.
- 1-(2-Carboxyphenylamino)-1-deoxy-D-ribulose 5-phosphate + H+ → C-(3-Indolyl)-glycerol 3-phosphate + CO2 + H2O in the cytosol. indole-3-glycerol-phosphate synthase (EC 4.1.1.48), encoded by 679204.3.415_9_6.peg.
- C-(3-Indolyl)-glycerol 3-phosphate + L-serine → Glyceraldehyde 3-phosphate + H2O + L-tryptophan in the cytosol. tryptophan synthase (indoleglycerol phosphate) (EC 4.2.1.20), encoded by 679204.3.416_11.peg or 679204.3.417_10.peg.
- C-(3-Indolyl)-glycerol 3-phosphate ⇌ Glyceraldehyde 3-phosphate + Indole in the cytosol. (1S,2R)-1-C-(indol-3-yl)glycerol 3-phosphate (EC 4.2.1.20), encoded by (HMPREF9348_RS22510 and HMPREF9348_RS22505) or HMPREF9348_RS15135.
- Indole + L-serine → H2O + L-tryptophan in the cytosol. tryptophan synthase (indole) (EC 4.2.1.122, 4.2.1.20), encoded by (HMPREF9348_RS22505 and HMPREF9348_RS22510) or HMPREF9348_RS15135.
- H+ + L-tryptophan → CO2 + Tryptamine in the cytosol. L-Tryptophan Decarboxy-Lyase (EC 4.1.1.28), encoded by HMPREF9348_RS05220 or WP_001005579.1.
- O2 + L-tryptophan → CO2 + H2O + Indole-3-acetamide in the cytosol. Tryptophan 2-monooxygenase (EC 1.13.12.3), no gene assigned.
- H2O + L-tryptophan → Indole + Ammonium + Pyruvate in the cytosol. Tryptophanase (L-tryptophan) irreversible, no gene assigned.
- chorismate + Ammonium → anthranilate + H2O + H+ + Pyruvate in the cytosol. anthranilate synthase 2 (EC 4.1.3.27), encoded by (HMPREF9348_RS22520 and HMPREF9348_RS22525) or (HMPREF9348_RS14970 or WP_000052202.1).
- 5-(beta-Formylethyl)-4,6-dihydroxypicolinate + H2O + NADP+ ⇌ 5-(beta-Carboxyethyl)-4,6-dihydroxypicolinate + 2 H+ + NADPH in the cytosol. 5-(2-Formylethyl)-4,6-dihydroxypicolinate: NADP+ Oxidoreductase, encoded by HMPREF9348_RS16005 or WP_000799956.1 or WP_001289165.1.
- 5-(beta-Formylethyl)-4,6-dihydroxypicolinate + H2O + NAD+ ⇌ 5-(beta-Carboxyethyl)-4,6-dihydroxypicolinate + 2 H+ + NADH in the cytosol. 5-(2-Formylethyl)-4,6-dihydroxypicolinate: NAD+ Oxidoreductase, encoded by HMPREF9348_RS16005 or WP_000799956.1 or WP_001289165.1.
- 2 3-hydroxyanthranilate + 4 O2 → Cinnavalininate + 2 Hydrogen peroxide + 4 H+ + 2 superoxide in the cytosol. Catalase (EC 1.11.1.6), encoded by HMPREF9348_RS21455 or HMPREF9348_RS05155.
- cis,cis-2-amino-3-(3-oxoprop-1-enyl)but-2-enedioate + H+ → 2-aminomuconate 6-semialdehyde(1-) + CO2 in the cytosol. Picolinic Acid Decarboxylase (EC 4.1.1.45), encoded by WP_001265681.1.